One subsystem of MegaModel for ASV00001 from 2 GCFs (ModelSEED/ProjectNotebooks), a genome-scale metabolic model of an organism or community that the file does not name: 9 reactions and 15 genes.
The model file names no subsystems; reactions are grouped by the subsystem or pathway that their identifiers have in BiGG, VMH, KEGG or MetaCyc, so a group may be only a fragment of its pathway.

- cellobiose + H2O → 2 D-glucose in the cytosol. 1,4-beta-D-Glucan glucohydrolase (EC 3.2.1.21), encoded by ADH70_RS14595 or ADH70_RS14665 or ADH70_RS07880 or ADH70_RS20655 or ADH70_RS21320 or ADH70_RS16535 or ADH70_RS00425.
- alpha-Methyl-D-glucoside + H2O ⇌ methanol + D-glucose in the cytosol. beta-glucosidase (methyl-alpha-D-glucoside) (EC 3.2.1.21), encoded by ADH70_RS14665 or ADH70_RS14595 or ADH70_RS21320 or ADH70_RS07880 or ADH70_RS20655 or ADH70_RS16535 or ADH70_RS00425.
- beta-Methylglucoside + H2O ⇌ D-glucose + methanol in the cytosol. beta-glucosidase (EC 3.2.1.21), encoded by ADH70_RS16535 or ADH70_RS00425 or ADH70_RS14665 or ADH70_RS14595 or ADH70_RS21320 or ADH70_RS07880 or ADH70_RS20655.
- Maltose + phosphate ⇌ beta D-Glucose 1-phosphate + D-glucose in the cytosol. Maltose phosphorylase (EC 2.4.1.8), encoded by ADH70_RS18260 and ADH70_RS18260.
- Trehalose + phosphate ⇌ beta D-Glucose 1-phosphate + D-glucose in the cytosol. alpha,alpha-Trehalose:orthophosphate beta-D-glucosyltransferase (EC 2.4.1.64), encoded by ADH70_RS18260 and ADH70_RS18260.
- Dextrin + 5 H2O → 6 D-glucose in the cytosol. Maltodextrin glucosidase (dextrin) (EC 3.2.1.20), encoded by ADH70_RS18175 or ADH70_RS15350.
- Isomaltose, Brachiose + H2O → 2 D-glucose in the cytosol. Isomaltose 6-alpha-D-glucanohydrolase (EC 3.2.1.10), encoded by ADH70_RS15350 or ADH70_RS18175.
- H2O + Maltose → 2 D-glucose in the cytosol. Alpha-Glucosidase (EC 3.2.1.20), encoded by ADH70_RS15350 or ADH70_RS18175 or ADH70_RS14560 or ADH70_RS18975 or ADH70_RS01675 or ADH70_RS07925.
- Maltose 6-phosphate + H2O → D-Glucose 6-phosphate + D-glucose in the cytosol. maltose-6-phosphate hydrolase (EC 3.2.1.122), encoded by ADH70_RS14305.

Subsystem: Starch and sucrose metabolism